One subsystem of 702439.159 (emmamglass/PATHGENN), a genome-scale metabolic model of Prevotella nigrescens F0103: 5 reactions and 4 genes.
The model file names no subsystems; reactions are grouped by the subsystem or pathway that their identifiers have in BiGG, VMH, KEGG or MetaCyc, so a group may be only a fragment of its pathway.
Gene identifiers with a prefix, such as aalg:AREALGSMS7_02917, appear to be sequence matches in KEGG and can belong to other species.

1. 3-oxo-5,6-dehydrosuberyl-CoA thiolase, EC 2.3.1.16
   (5Z)-7-carboxy-3-oxohept-5-enoyl-CoA + CoA ⇌ 5-Carboxy-2-pentenoyl-CoA + Acetyl-CoA  (cytosol)
   Genes: aalg:AREALGSMS7_02917

2. 2-(1,2-Epoxy-1,2-Dihydrophenyl)Acetyl-Coa Isomerase, EC 5.3.3.18
   2-Oxepin-2(3H)-ylideneacetyl-CoA → 2-(1,2-Epoxy-1,2-dihydrophenyl)acetyl-CoA  (cytosol)
   Genes: aalg:AREALGSMS7_02917

3. Caffeoyl-CoA O-methyltransferase, EC 2.1.1.104
   Caffeoyl-CoA + S-Adenosyl-L-methionine ⇌ Feruloyl-CoA + S-Adenosyl-homocysteine + H+  (cytosol)
   Genes: pit:PIN17_A0739

4. 2-phenylacetamide amidohydrolase, EC 3.5.1.4
   2-Phenylacetamide + H2O + H+ ⇌ NH3 + PACT  (cytosol)
   Genes: lagg:B0E33_10030

5. Phenylacetate-Coa Ligase, EC 6.2.1.30
   PACT + ATP + CoA → Phenylacetyl-CoA + PPi + AMP + 2 H+  (cytosol)
   Genes: dwd:DSCW_47150

Subsystem: Phenylalanine metabolism